Microbial metabolism in diverse environments - Kaistella jeonii (part 2 of 2)
KEGG pathway cjg01120
Organism: Kaistella jeonii (Prokaryotes > Bacteria > Bacteroidota > Kaistella)
Projected from a reference pathway through KEGG orthologs, so not all of it need apply to this organism.

Further reactions
  D-Fructose 6-phosphate <=> D-Fructose 1,6-bisphosphate. ATP + D-Fructose 6-phosphate <=> ADP + D-Fructose 1,6-bisphosphate (R00756, EC 2.7.1.11). Catalysed by 6-phosphofructokinase 1: pfkA (NCTC13459_01163).
  Oxaloacetate <=> Phosphoenolpyruvate. ATP + Oxaloacetate <=> ADP + Phosphoenolpyruvate + CO2 (R00341, EC 4.1.1.49). Catalysed by phosphoenolpyruvate carboxykinase (ATP): pckA (NCTC13459_01789).
  Sulfate <=> Adenylyl sulfate. ATP + Sulfate <=> Diphosphate + Adenylyl sulfate (R00529, EC 2.7.7.4). Catalysed by sulfate adenylyltransferase subunit 1: cysNC (NCTC13459_00177); sulfate adenylyltransferase subunit 2: cysD (NCTC13459_00178).
  3'-Phosphoadenylyl sulfate <=> Sulfite. Thioredoxin + 3'-Phosphoadenylyl sulfate <=> Thioredoxin disulfide + Sulfite + Adenosine 3',5'-bisphosphate (R02021, EC 1.8.4.8). Catalysed by phosphoadenosine phosphosulfate reductase: cysH (NCTC13459_00179).
  Acetaldehyde <=> Acetate. Acetaldehyde + NAD+ + H2O <=> Acetate + NADH + H+ (R00710, EC 1.2.1.3). Catalysed by aldehyde dehydrogenase (NAD+): calB (NCTC13459_00161), aldA (NCTC13459_02815).
  Succinate + 2-Hydroxy-2,4-pentadienoate <=> 2-Hydroxy-6-oxonona-2,4-diene-1,9-dioate. 2-Hydroxy-2,4-pentadienoate + Succinate <=> 2-Hydroxy-6-oxonona-2,4-diene-1,9-dioate + H2O (R02603, EC 3.7.1.14). Catalysed by 2-hydroxy-6-oxonona-2,4-dienedioate hydrolase: mhpC.
  Fumarate + Acetoacetate <=> 4-Fumarylacetoacetate. Acetoacetate + Fumarate <=> 4-Fumarylacetoacetate + H2O (R01364, EC 3.7.1.2). Catalysed by fumarylacetoacetase: NCTC13459_02870.
  (S)-Malate <=> Glyoxylate. (S)-Malate + CoA <=> Acetyl-CoA + H2O + Glyoxylate (R00472, EC 2.3.3.9). Catalysed by malate synthase: aceB (NCTC13459_01177).
  Pyruvate <=> Phosphoenolpyruvate. ATP + Pyruvate <=> ADP + Phosphoenolpyruvate (R00200, EC 2.7.1.40). Catalysed by pyruvate kinase: pyk (NCTC13459_02475).
  Pyruvate <=> Acetyl-CoA. Pyruvate + CoA + NAD+ <=> Acetyl-CoA + CO2 + NADH + H+ (R00209, EC 1.2.1.104). Catalysed by pyruvate dehydrogenase E1 component subunit alpha: acoA (NCTC13459_00743); pyruvate dehydrogenase E1 component subunit beta: bfmBAB_2 (NCTC13459_01149); dihydrolipoyl dehydrogenase: lpd (NCTC13459_00459), NCTC13459_00971; pyruvate dehydrogenase E2 component (dihydrolipoyllysine-residue acetyltransferase): pdhC_1 (NCTC13459_00742).
  Succinate semialdehyde <=> Succinate. Succinate semialdehyde + NAD+ + H2O <=> Succinate + NADH + H+ (R00713, EC 1.2.1.16). Catalysed by succinate-semialdehyde dehydrogenase / glutarate-semialdehyde dehydrogenase: gabD1.
  Succinate semialdehyde <=> Succinate. Succinate semialdehyde + NADP+ + H2O <=> Succinate + NADPH + H+ (R00714, EC 1.2.1.16, 1.2.1.79). Catalysed by succinate-semialdehyde dehydrogenase / glutarate-semialdehyde dehydrogenase: gabD1.
  (S)-3-Hydroxybutanoyl-CoA <=> Acetoacetyl-CoA. (S)-3-Hydroxybutanoyl-CoA + NADP+ <=> Acetoacetyl-CoA + NADPH + H+ (R01976, EC 1.1.1.157). Catalysed by 3-hydroxybutyryl-CoA dehydrogenase: fadB2, paaH_1, paaH_2.
  2-Oxoglutarate <=> Succinyl-CoA. 2-Oxoglutarate + CoA + NAD+ <=> Succinyl-CoA + CO2 + NADH + H+ (R08549, EC 1.2.1.105). Catalysed by 2-oxoglutarate dehydrogenase E1 component: sucA (NCTC13459_00151); dihydrolipoyl dehydrogenase: lpd, NCTC13459_00971; 2-oxoglutarate dehydrogenase E2 component (dihydrolipoamide succinyltransferase): sucB (NCTC13459_00153), pdhC_2 (NCTC13459_00846).
  L-Glutamate <=> L-Glutamyl-tRNA(Glu). tRNA(Glu) + L-Glutamate + ATP <=> L-Glutamyl-tRNA(Glu) + Diphosphate + AMP (R05578, EC 6.1.1.17, 6.1.1.24). Catalysed by glutamyl-tRNA synthetase: gltX (NCTC13459_01475).
  L-Glutamyl-tRNA(Glu) <=> (S)-4-Amino-5-oxopentanoate. L-Glutamyl-tRNA(Glu) + NADPH + H+ <=> (S)-4-Amino-5-oxopentanoate + tRNA(Glu) + NADP+ (R04109, EC 1.2.1.70). Catalysed by glutamyl-tRNA reductase: hemA (NCTC13459_02116).
  (S)-4-Amino-5-oxopentanoate <=> 5-Aminolevulinate. 5-Aminolevulinate <=> (S)-4-Amino-5-oxopentanoate (R02272, EC 5.4.3.8). Catalysed by glutamate-1-semialdehyde 2,1-aminomutase: hemL (NCTC13459_01363).
  5-Aminolevulinate <=> Porphobilinogen. 2 5-Aminolevulinate <=> Porphobilinogen + 2 H2O (R00036, EC 4.2.1.24). Catalysed by porphobilinogen synthase: hemB (NCTC13459_02806).
  Porphobilinogen <=> Hydroxymethylbilane. 4 Porphobilinogen + H2O <=> Hydroxymethylbilane + 4 Ammonia (R00084, EC 2.5.1.61). Catalysed by hydroxymethylbilane synthase: hemC (NCTC13459_02117).
  Hydroxymethylbilane <=> Uroporphyrinogen III. Hydroxymethylbilane <=> Uroporphyrinogen III + H2O (R03165, EC 4.2.1.75). Catalysed by uroporphyrinogen-III synthase: NCTC13459_01916, NCTC13459_02118.
  Isocitrate <=> Glyoxylate. Isocitrate <=> Succinate + Glyoxylate (R00479, EC 4.1.3.1). Catalysed by isocitrate/methylisocitrate lyase: aceA.
  3-Phospho-D-glycerate <=> 3-Phosphonooxypyruvate. 3-Phospho-D-glycerate + NAD+ <=> 3-Phosphonooxypyruvate + NADH + H+ (R01513, EC 1.1.1.95). Catalysed by D-3-phosphoglycerate dehydrogenase / 2-oxoglutarate reductase: serA_1 (NCTC13459_00464), serA_2 (NCTC13459_02326), serA_3 (NCTC13459_03111).
  D-Fructose 6-phosphate <=> D-Erythrose 4-phosphate. D-Fructose 6-phosphate + Orthophosphate <=> Acetyl phosphate + D-Erythrose 4-phosphate + H2O (R00761, EC 4.1.2.22). Catalysed by xylulose-5-phosphate/fructose-6-phosphate phosphoketolase: xpkA (NCTC13459_02946).
  D-Ribose 5-phosphate <=> 5-Phospho-alpha-D-ribose 1-diphosphate. ATP + D-Ribose 5-phosphate <=> AMP + 5-Phospho-alpha-D-ribose 1-diphosphate (R01049, EC 2.7.6.1). Catalysed by ribose-phosphate pyrophosphokinase: prs (NCTC13459_02099).
  L-Serine <=> O-Acetyl-L-serine. L-Serine + Acetyl-CoA <=> O-Acetyl-L-serine + CoA (R00586, EC 2.3.1.30). Catalysed by serine O-acetyltransferase: cysE_1 (NCTC13459_01375), cysE_2 (NCTC13459_01827).
  Hydrogen sulfide + O-Acetyl-L-serine <=> Acetate + L-Cysteine. O-Acetyl-L-serine + Hydrogen sulfide <=> L-Cysteine + Acetate (R00897, EC 2.5.1.47). Catalysed by cysteine synthase: cysK (NCTC13459_01376).
  L-Serine <=> 5,10-Methylenetetrahydromethanopterin. L-Serine + 5,6,7,8-Tetrahydromethanopterin <=> 5,10-Methylenetetrahydromethanopterin + Glycine + H2O (R09099, EC 2.1.2.1). Catalysed by glycine hydroxymethyltransferase: glyA2.
  2-Phospho-D-glycerate <=> 3-Phospho-D-glycerate (R01518, EC 5.4.2.12). Catalysed by 2,3-bisphosphoglycerate-independent phosphoglycerate mutase: gpmI (NCTC13459_00660).
  alpha-D-Glucose 6-phosphate <=> beta-D-Fructose 6-phosphate (R02740, EC 5.3.1.9). Catalysed by glucose-6-phosphate isomerase: pgi_1, pgi_2.
  Toluate <=> cis-1,2-Dihydroxy-4-methylcyclohexa-3,5-diene-1-carboxylate. Toluate + Oxygen + NADPH + H+ <=> cis-1,2-Dihydroxy-4-methylcyclohexa-3,5-diene-1-carboxylate + NADP+ (R05291, EC 1.14.12.-). Catalysed by benzoate/toluate 1,2-dioxygenase reductase component: benC.
  Homogentisate <=> 4-Maleylacetoacetate. Homogentisate + Oxygen <=> 4-Maleylacetoacetate (R02519, EC 1.13.11.5). Catalysed by homogentisate 1,2-dioxygenase: NCTC13459_02875.
  Benzoate <=> (1R,6S)-1,6-Dihydroxycyclohexa-2,4-diene-1-carboxylate. Benzoate + NADPH + H+ + Oxygen <=> (1R,6S)-1,6-Dihydroxycyclohexa-2,4-diene-1-carboxylate + NADP+ (R05622, EC 1.14.12.10). Catalysed by benzoate/toluate 1,2-dioxygenase reductase component: benC.
  L-Aspartate 4-semialdehyde <=> (2S,4S)-4-Hydroxy-2,3,4,5-tetrahydrodipicolinate. L-Aspartate 4-semialdehyde + Pyruvate <=> (2S,4S)-4-Hydroxy-2,3,4,5-tetrahydrodipicolinate + H2O (R10147, EC 4.3.3.7). Catalysed by 4-hydroxy-tetrahydrodipicolinate synthase: dapA (NCTC13459_02907).
  3-Hydroxypimeloyl-CoA <=> 3-Oxopimeloyl-CoA. 3-Hydroxypimeloyl-CoA + NAD+ <=> 3-Oxopimeloyl-CoA + NADH + H+ (R05305, EC 1.1.1.35). Catalysed by 3-hydroxyacyl-CoA dehydrogenase: NCTC13459_00357.
  3-Oxopimeloyl-CoA <=> Glutaryl-CoA. 3-Oxopimeloyl-CoA + CoA <=> Glutaryl-CoA + Acetyl-CoA (R05586, EC 2.3.1.16). Catalysed by acetyl-CoA acyltransferase: thlA_1.
  5-Hydroxyisourate <=> 5-Hydroxy-2-oxo-4-ureido-2,5-dihydro-1H-imidazole-5-carboxylate. 5-Hydroxyisourate + H2O <=> 5-Hydroxy-2-oxo-4-ureido-2,5-dihydro-1H-imidazole-5-carboxylate (R06601, EC 3.5.2.17). Catalysed by 5-hydroxyisourate hydrolase: hiuH (NCTC13459_01172).
  Ammonia <=> L-Glutamine. ATP + L-Glutamate + Ammonia <=> ADP + Orthophosphate + L-Glutamine (R00253, EC 6.3.1.2). Catalysed by glutamine synthetase: glnA (NCTC13459_02109).
  Acrylic acid <=> Acrylamide. Acrylic acid + Ammonia <=> Acrylamide + H2O (R05551, EC 3.5.1.4). Catalysed by amidase: gatA (NCTC13459_00230).
  3'-Phosphoadenylyl sulfate <=> Adenylyl sulfate. 3'-Phosphoadenylyl sulfate + H2O <=> Adenylyl sulfate + Orthophosphate (R00508, EC 3.1.3.7). Catalysed by bifunctional oligoribonuclease and PAP phosphatase NrnA: nrnA (NCTC13459_01469).
  O-Succinyl-L-homoserine + Hydrogen sulfide <=> L-Homocysteine + Succinate (R01288, EC 2.5.1.-). Catalysed by O-succinylhomoserine sulfhydrylase: metZ (NCTC13459_01668).
  Hydrogen sulfide <=> Polysulfide. n Hydrogen sulfide + n Quinone <=> Polysulfide + n Hydroquinone (R10152, EC 1.8.5.4). Catalysed by sulfide:quinone oxidoreductase: NCTC13459_01234.
  Thiosulfate <=> Sulfite. Thiosulfate + Cyanide ion <=> Sulfite + Thiocyanate (R01931, EC 2.8.1.1). Catalysed by thiosulfate/3-mercaptopyruvate sulfurtransferase: sseA (NCTC13459_01846); thiosulfate sulfurtransferase: pspE_1 (NCTC13459_00079), pspE_2 (NCTC13459_00823), pspE_3 (NCTC13459_02261), NCTC13459_02266.
  UDP-glucose <=> UDP-glucuronate. UDP-glucose + H2O + 2 NAD+ <=> UDP-glucuronate + 2 NADH + 2 H+ (R00286, EC 1.1.1.22). Catalysed by UDPglucose 6-dehydrogenase: tuaD_1 (NCTC13459_01800).
  Ethanol <=> Acetaldehyde. Ethanol + NADP+ <=> Acetaldehyde + NADPH + H+ (R00746, EC 1.1.1.2). Catalysed by alcohol dehydrogenase (NADP+): adhC2 (NCTC13459_01524).
  D-Fructose 1-phosphate <=> Glycerone phosphate. D-Fructose 1-phosphate <=> Glycerone phosphate + D-Glyceraldehyde (R02568, EC 4.1.2.13). Catalysed by fructose-bisphosphate aldolase, class I: fda; fructose-bisphosphate aldolase, class II: fbaA.
  beta-D-Glucose <=> D-Glucono-1,5-lactone. beta-D-Glucose + NAD+ <=> D-Glucono-1,5-lactone + NADH + H+ (R01520, EC 1.1.1.47). Catalysed by glucose 1-dehydrogenase: NCTC13459_00692.
  beta-D-Glucose <=> D-Glucono-1,5-lactone. beta-D-Glucose + NADP+ <=> D-Glucono-1,5-lactone + NADPH + H+ (R01521, EC 1.1.1.47). Catalysed by glucose 1-dehydrogenase: NCTC13459_00692.
  beta-D-Glucose <=> beta-D-Glucose 6-phosphate. ATP + beta-D-Glucose <=> ADP + beta-D-Glucose 6-phosphate (R01600, EC 2.7.1.2). Catalysed by glucokinase: glk_1 (NCTC13459_00821), glk_2 (NCTC13459_02964); glucokinase: glcK (NCTC13459_01975).
  alpha-D-Glucose <=> alpha-D-Glucose 6-phosphate. ATP + alpha-D-Glucose <=> ADP + alpha-D-Glucose 6-phosphate (R01786, EC 2.7.1.2). Catalysed by glucokinase: glk_1, glk_2; glucokinase: glcK.
  D-Glucose 1-phosphate <=> alpha-D-Glucose 6-phosphate (R00959, EC 5.4.2.2). Catalysed by phosphoglucomutase: pgcA (NCTC13459_00776).
  Cholesterol <=> Cholest-4-en-3-one. Cholesterol + Oxygen <=> Cholest-4-en-3-one + Hydrogen peroxide (R01459, EC 1.1.3.6). Catalysed by cholesterol oxidase: choA (NCTC13459_03084).
  Pyridoxamine <=> Pyridoxal. Pyridoxamine + H2O + Oxygen <=> Pyridoxal + Ammonia + Hydrogen peroxide (R01710, EC 1.4.3.5). Catalysed by pyridoxamine 5'-phosphate oxidase: pdxH (NCTC13459_01140).
  Pyridoxine <=> Pyridoxal. Pyridoxine + Oxygen <=> Pyridoxal + Hydrogen peroxide (R01711, EC 1.4.3.5). Catalysed by pyridoxamine 5'-phosphate oxidase: pdxH.
  O-Phospho-L-homoserine <=> L-Threonine. O-Phospho-L-homoserine + H2O <=> L-Threonine + Orthophosphate (R01466, EC 4.2.3.1). Catalysed by threonine synthase: thrC (NCTC13459_01259).
  L-Threonine <=> Glycine. L-Threonine <=> Glycine + Acetaldehyde (R00751, EC 4.1.2.48). Catalysed by threonine aldolase: ltaE (NCTC13459_01893).
  L-Homoserine <=> L-Aspartate 4-semialdehyde. L-Homoserine + NAD+ <=> L-Aspartate 4-semialdehyde + NADH + H+ (R01773, EC 1.1.1.3). Catalysed by bifunctional aspartokinase / homoserine dehydrogenase 1: thrA_1.
  L-Homoserine <=> L-Aspartate 4-semialdehyde. L-Homoserine + NADP+ <=> L-Aspartate 4-semialdehyde + NADPH + H+ (R01775, EC 1.1.1.3). Catalysed by bifunctional aspartokinase / homoserine dehydrogenase 1: thrA_1.
  L-Homoserine <=> O-Succinyl-L-homoserine. Succinyl-CoA + L-Homoserine <=> CoA + O-Succinyl-L-homoserine (R01777, EC 2.3.1.46). Catalysed by homoserine O-acetyltransferase/O-succinyltransferase: metX (NCTC13459_01670).
  LL-2,6-Diaminoheptanedioate <=> meso-2,6-Diaminoheptanedioate (R02735, EC 5.1.1.7). Catalysed by diaminopimelate epimerase: dapF (NCTC13459_00071).
  meso-2,6-Diaminoheptanedioate <=> L-Lysine. meso-2,6-Diaminoheptanedioate <=> L-Lysine + CO2 (R00451, EC 4.1.1.20). Catalysed by diaminopimelate decarboxylase: lysA (NCTC13459_02251).
  D-Allose 6-phosphate <=> D-Allulose 6-phosphate (R09030, EC 5.3.1.6). Catalysed by ribose 5-phosphate isomerase B: rpiB_1, rpiB_2.
  3-Hydroxy-3-(4-methylpent-3-en-1-yl)glutaryl-CoA <=> 7-Methyl-3-oxo-6-octenoyl-CoA. 3-Hydroxy-3-(4-methylpent-3-en-1-yl)glutaryl-CoA <=> 7-Methyl-3-oxo-6-octenoyl-CoA + Acetate (R08090, EC 4.1.3.4). Catalysed by hydroxymethylglutaryl-CoA lyase: yngG (NCTC13459_02274).
  7-Methyl-3-oxo-6-octenoyl-CoA <=> 5-Methylhex-4-enoyl-CoA + Acetyl-CoA. 7-Methyl-3-oxo-6-octenoyl-CoA + CoA <=> 5-Methylhex-4-enoyl-CoA + Acetyl-CoA (R08091, EC 2.3.1.16). Catalysed by acetyl-CoA acyltransferase: thlA_1.
  3-Hydroxy-5-methylhex-4-enoyl-CoA <=> 5-Methyl-3-oxo-4-hexenoyl-CoA. 3-Hydroxy-5-methylhex-4-enoyl-CoA + NAD+ <=> 5-Methyl-3-oxo-4-hexenoyl-CoA + NADH + H+ (R08094, EC 1.1.1.35). Catalysed by 3-hydroxyacyl-CoA dehydrogenase: fadB2.
  5-Methyl-3-oxo-4-hexenoyl-CoA <=> 3-Methylcrotonyl-CoA. 5-Methyl-3-oxo-4-hexenoyl-CoA + CoA <=> 3-Methylcrotonyl-CoA + Acetyl-CoA (R08095, EC 2.3.1.16). Catalysed by acetyl-CoA acyltransferase: thlA_1.
  O-Phospho-L-serine <=> 3-Phosphonooxypyruvate. O-Phospho-L-serine + 2-Oxoglutarate <=> 3-Phosphonooxypyruvate + L-Glutamate (R04173, EC 2.6.1.52). Catalysed by phosphoserine aminotransferase: serC (NCTC13459_00465).
  2,3,4,5-Tetrahydrodipicolinate <=> (2S,4S)-4-Hydroxy-2,3,4,5-tetrahydrodipicolinate. 2,3,4,5-Tetrahydrodipicolinate + NAD+ + H2O <=> (2S,4S)-4-Hydroxy-2,3,4,5-tetrahydrodipicolinate + NADH + H+ (R04198, EC 1.17.1.8). Catalysed by 4-hydroxy-tetrahydrodipicolinate reductase: dapB (NCTC13459_00134).
  2,3,4,5-Tetrahydrodipicolinate <=> (2S,4S)-4-Hydroxy-2,3,4,5-tetrahydrodipicolinate. 2,3,4,5-Tetrahydrodipicolinate + NADP+ + H2O <=> (2S,4S)-4-Hydroxy-2,3,4,5-tetrahydrodipicolinate + NADPH + H+ (R04199, EC 1.17.1.8). Catalysed by 4-hydroxy-tetrahydrodipicolinate reductase: dapB.
  2,3,4,5-Tetrahydrodipicolinate <=> N-Succinyl-2-L-amino-6-oxoheptanedioate. Succinyl-CoA + 2,3,4,5-Tetrahydrodipicolinate + H2O <=> CoA + N-Succinyl-2-L-amino-6-oxoheptanedioate (R04365, EC 2.3.1.117). Catalysed by 2,3,4,5-tetrahydropyridine-2,6-dicarboxylate N-succinyltransferase: dapD (NCTC13459_00212).
  N-Succinyl-LL-2,6-diaminoheptanedioate <=> N-Succinyl-2-L-amino-6-oxoheptanedioate. N-Succinyl-LL-2,6-diaminoheptanedioate + 2-Oxoglutarate <=> N-Succinyl-2-L-amino-6-oxoheptanedioate + L-Glutamate (R04475, EC 2.6.1.17). Catalysed by acetylornithine/N-succinyldiaminopimelate aminotransferase: argD (NCTC13459_01144).
  Chloroacetaldehyde <=> Chloroacetic acid. Chloroacetaldehyde + NAD+ + H2O <=> Chloroacetic acid + NADH + H+ (R05286, EC 1.2.1.3). Catalysed by aldehyde dehydrogenase (NAD+): calB, aldA.
  Chloroacetic acid <=> Glycolate. Chloroacetic acid + H2O <=> Glycolate + Hydrochloric acid (R05287, EC 3.8.1.2). Catalysed by 2-haloacid dehalogenase: yihX (NCTC13459_00266).
  trans-3-Chloroallyl aldehyde <=> trans-3-Chloroacrylic acid. trans-3-Chloroallyl aldehyde + H2O <=> trans-3-Chloroacrylic acid + 2 H+ (R05237, EC 1.2.1.3). Catalysed by aldehyde dehydrogenase (NAD+): calB, aldA.
  cis-3-Chloroallyl aldehyde <=> cis-3-Chloroacrylic acid. cis-3-Chloroallyl aldehyde + H2O <=> cis-3-Chloroacrylic acid + 2 H+ (R05238, EC 1.2.1.3). Catalysed by aldehyde dehydrogenase (NAD+): calB, aldA.
  Benzoylacetyl-CoA <=> Benzoyl-CoA. Benzoylacetyl-CoA + CoA <=> Benzoyl-CoA + Acetyl-CoA (R05506, EC 2.3.1.16). Catalysed by acetyl-CoA acyltransferase: thlA_1.
  Trimethylamine N-oxide <=> Trimethylamine. Trimethylamine + NADPH + H+ + Oxygen <=> Trimethylamine N-oxide + NADP+ + H2O (R05623, EC 1.14.13.148). Catalysed by trimethylamine monooxygenase: hapE (NCTC13459_01237).
  2-Phenylacetamide <=> Phenylacetic acid. 2-Phenylacetamide + H2O <=> Phenylacetic acid + Ammonia (R02540, EC 3.5.1.4). Catalysed by amidase: gatA.
  Benzamide <=> Benzoate. Benzamide + H2O <=> Benzoate + Ammonia (R05590, EC 3.5.1.4). Catalysed by amidase: gatA.
  2-Fluorobenzoate <=> 2-Fluorocyclohexadiene-cis,cis-1,2-diol-1-carboxylate. 2-Fluorobenzoate + NADH + H+ + Oxygen <=> 2-Fluorocyclohexadiene-cis,cis-1,2-diol-1-carboxylate + NAD+ (R08100, EC 1.14.12.10). Catalysed by benzoate/toluate 1,2-dioxygenase reductase component: benC.
  2-Fluorobenzoate <=> 6-Fluorocyclohexadiene-cis,cis-1,2-diol-1-carboxylate. 2-Fluorobenzoate + NADH + H+ + Oxygen <=> 6-Fluorocyclohexadiene-cis,cis-1,2-diol-1-carboxylate + NAD+ (R08101, EC 1.14.12.10). Catalysed by benzoate/toluate 1,2-dioxygenase reductase component: benC.
  3-Fluorobenzoate <=> 3-Fluorocyclohexadiene-cis,cis-1,2-diol-1-carboxylate. 3-Fluorobenzoate + NADH + Oxygen + H+ <=> 3-Fluorocyclohexadiene-cis,cis-1,2-diol-1-carboxylate + NAD+ (R08108, EC 1.14.12.10). Catalysed by benzoate/toluate 1,2-dioxygenase reductase component: benC.
  3-Fluorobenzoate <=> 5-Fluorocyclohexadiene-cis,cis-1,2-diol-1-carboxylate. 3-Fluorobenzoate + NADH + H+ + Oxygen <=> 5-Fluorocyclohexadiene-cis,cis-1,2-diol-1-carboxylate + NAD+ (R08109, EC 1.14.12.10). Catalysed by benzoate/toluate 1,2-dioxygenase reductase component: benC.
  4-Fluorobenzoate <=> 4-Fluorocyclohexadiene-cis,cis-1,2-diol-1-carboxylate. 4-Fluorobenzoate + NADH + H+ + Oxygen <=> 4-Fluorocyclohexadiene-cis,cis-1,2-diol-1-carboxylate + NAD+ (R08110, EC 1.14.12.10). Catalysed by benzoate/toluate 1,2-dioxygenase reductase component: benC.
  3,24-Dioxocholest-4-en-26-oyl-CoA <=> 3-Oxochol-4-en-24-oyl-CoA. 3,24-Dioxocholest-4-en-26-oyl-CoA + CoA <=> 3-Oxochol-4-en-24-oyl-CoA + Propanoyl-CoA (R13467, EC 2.3.1.16). Catalysed by acetyl-CoA acyltransferase: thlA_1.
  3,22-Dioxochol-4-en-24-oyl-CoA <=> 3-Oxopregnene-20-carboxyl-CoA. 3,22-Dioxochol-4-en-24-oyl-CoA + CoA <=> 3-Oxopregnene-20-carboxyl-CoA + Acetyl-CoA (R13471, EC 2.3.1.16). Catalysed by acetyl-CoA acyltransferase: thlA_1.
  3-[(3aS,4S,5R,7aS)-5-Hydroxy-7a-methyl-1-oxooctahydro-1H-inden-4-yl]-3-oxopropanoyl-CoA <=> (3aS,4S,5R,7aS)-5-Hydroxy-7a-methyl-1-oxooctahydro-1H-indene-4-carboxyl-CoA + Acetyl-CoA. 3-[(3aS,4S,5R,7aS)-5-Hydroxy-7a-methyl-1-oxooctahydro-1H-inden-4-yl]-3-oxopropanoyl-CoA + CoA <=> (3aS,4S,5R,7aS)-5-Hydroxy-7a-methyl-1-oxooctahydro-1H-indene-4-carboxyl-CoA + Acetyl-CoA (R13479, EC 2.3.1.16). Catalysed by acetyl-CoA acyltransferase: thlA_1.
  9-Carboxy-6-methyl-3,7-dioxononanoyl-CoA <=> 7-Carboxy-4-methyl-5-oxoheptanoyl-CoA. 9-Carboxy-6-methyl-3,7-dioxononanoyl-CoA + CoA <=> 7-Carboxy-4-methyl-5-oxoheptanoyl-CoA + Acetyl-CoA (R13483, EC 2.3.1.16). Catalysed by acetyl-CoA acyltransferase: thlA_1.

Modules complete in this genome
  Pentose phosphate pathway (Pentose phosphate cycle) (M00004)
  Pentose phosphate pathway, oxidative phase, glucose-6P => ribulose-5P (M00006)
  Pentose phosphate pathway, non-oxidative phase, fructose-6P => ribose-5P (M00007)
  CAM (Crassulacean acid metabolism), dark (M00168)
  CAM (Crassulacean acid metabolism), light (M00169)
